One subsystem of GCF_000203855.3_ASM20385v3_genomic (zimmmermann-kogadeeva-group/GEMsembler), a genome-scale metabolic model of an organism or community that the file does not name: 3 reactions and 1 gene.

- ATP + Pantetheine -> H+ + ADP + Phosphopantetheine in the cytosol. ATP:pantothenate 4'-phosphotransferase (EC 2.7.1.33), encoded by NC_004567.2_843609_844514. KEGG R02971; MetaNetX MNXR95885.
- ATP + N-Pantothenoylcysteine -> H+ + ADP + (R)-4'-Phosphopantothenoyl-L-cysteine in the cytosol. ATP:pantothenate 4'-phosphotransferase (EC 2.7.1.33), encoded by NC_004567.2_843609_844514. KEGG R04391; MetaNetX MNXR95866.
- ATP + PAN -> H+ + ADP + 4-phosphopantothenate in the cytosol. ATP:pantothenate 4'-phosphotransferase (EC 2.7.1.33), encoded by NC_004567.2_843609_844514. KEGG R03018; MetaNetX MNXR103050.

Subsystem: phosphopantothenate biosynthesis I